NA (lgerlin/xfas-metabolic-model): Membrane Lipid Metabolism
Organism: an organism or community that the file does not name
5 reactions and 4 genes.
The model file names no subsystems; reactions are grouped by the subsystem or pathway that their identifiers have in BiGG, VMH, KEGG or MetaCyc, so a group may be only a fragment of its pathway.

reaction | equation | compartment | EC | gene rule | PMID
Acetyl-CoA C-acetyltransferase | 2 Acetyl_CoA <-> Acetoacetyl_CoA + Coenzyme_A | cytosol | 2.3.1.9 | No_Assignment | -
Acetyl-CoA ACP transacylase | Acetyl_CoA + acyl carrier protein <-> Coenzyme_A + Acetyl_ACP | cytosol | 2.3.1.-, 2.3.1.179, 2.3.1.180 | XFCFBP8418_017940 | -
Beta-ketoacyl-ACP synthase | Acetyl_ACP + Malonyl acyl carrier protein + proton H -> acyl carrier protein + CO2 + Acetoacetyl_ACP | cytosol | 2.3.1.-, 2.3.1.179, 2.3.1.180 | XFCFBP8418_005890 | -
Malonyl-CoA-ACP transacylase | acyl carrier protein + Malonyl_CoA <-> Malonyl acyl carrier protein + Coenzyme_A | cytosol | 2.3.1.-, 2.3.1.0, 2.3.1.39 | XFCFBP8418_005900 | -
Beta-ketoacyl-ACP synthase (2) | Acetyl_CoA + proton H + Malonyl acyl carrier protein -> Acetoacetyl_ACP + Coenzyme_A + CO2 | cytosol | 2.3.1.180 | XFCFBP8418_017940 | -